Methane metabolism in Acinetobacter haemolyticus TG19599
Subsystem of AGORA2 Acinetobacter haemolyticus TG19599, a genome-scale metabolic model of Acinetobacter haemolyticus TG19599, version 2.01. It holds 5 reactions and 3 genes.

- alpha,beta-Dihydroxyethyl-ThDP + formaldehyde <=> glycerone + H+ + Thiamine diphosphate in the cytosol. alpha,beta-Dihydroxyethyl-TPP:formaldehyde glycolaldehydetransferase, encoded by WP_005086880.1.
- formaldehyde + D-xylulose 5-phosphate(2-) <=> glycerone + Glyceraldehyde 3-phosphate in the cytosol. D-Xylulose-5-phosphate:formaldehyde glycolaldehydetransferase, encoded by WP_005086880.1.
- hydroxymethylglutathione + NAD+ <=> S-formylglutathionate(1-) + H+ + NADH in the cytosol. formaldehyde dehydrogenase (EC 1.1.1, 1.1.1.284), encoded by B793_RS0107920. MetaNetX MNXR2062.
- S-(hydroxymethyl)glutathione(1-) + NADP+ <=> S-formylglutathionate(1-) + H+ + NADPH in the cytosol. S-(hydroxymethyl)glutathione:NADP+ oxidoreductase (EC 1.1.1.284), encoded by B793_RS0107920. MetaNetX MNXR8605.
- (2R)-O-phospho-3-sulfolactic acid <=> H+ + Phosphoenolpyruvate + Sulfite in the cytosol. (2R)-O-phospho-3-sulfolactate sulfo-lyase (EC 4.4.1.19), encoded by DS737_RS05130 [WP_004640010.1]. MetaNetX MNXR71232.

Genes: WP_005086880.1, B793_RS0107920, DS737_RS05130